Tryptophan metabolism in Bacteroides intestinalis (metagenomic species pangenome msp_0008)
Subsystem of Gut microbiome atlas model msp_0008, a genome-scale metabolic model of Bacteroides intestinalis (metagenomic species pangenome msp_0008). It holds 13 reactions.
The model file names no subsystems; reactions are grouped by the subsystem or pathway that their identifiers have in BiGG, VMH, KEGG or MetaCyc, so a group may be only a fragment of its pathway.

1. L-Tryotophan indole-lyase (deaminating), EC 4.1.99.1
   H2O + L-Tryptophan => NH3 + Pyruvate + indol  (cytosol)

2. N-Formylanthranilate amidohydrolase, EC 3.5.1.9
   H2O + Formylanthranilate <=> Formate + H+ + Anthranilate  (cytosol)

3. N-Formyl-L-kynurenine amidohydrolase, EC 3.5.1.9
   H2O + N-Formylkynurenine <=> Formate + H+ + L-Kynurenine  (cytosol)

4. Aryl-formylamine amidohydrolase, EC 3.5.1.9
   H2O + 5-Hydroxy-N-formylkynurenine <=> Formate + H+ + 5-Hydroxykynurenine  (cytosol)

5. 2-Oxoadipate:lipoamde 2-oxidoreductase(decarboxylating and, EC 1.2.4.2, 1.8.1.4, 2.3.1.61
   NAD + CoA + 2-Oxoadipate => NADH + CO2 + Glutaryl-CoA  (cytosol)

6. Indole-3-acetaldehyde:NAD+ oxidoreductase, EC 1.2.1.3
   H2O + NAD + Indoleacetaldehyde => NADH + 2 H+ + Indoleacetate  (cytosol)

7. 3-Indoleacetonitrile aminohydrolase, EC 3.5.5.1
   2 H2O + 3-Indoleacetonitrile <=> NH3 + Indoleacetate  (cytosol)

8. Acetyl-CoA:aralkylamine N-acetyltransferase, EC 2.3.1.87
   Acetyl-CoA + Serotonin => CoA + H+ + N-Acetylserotonin  (cytosol)

9. S-Adenosyl-L-homocysteine:N-acetylserotonin O-methyltransferase, EC 2.1.1.4
   S-Adenosyl-L-methionine + N-Acetylserotonin => S-Adenosyl-homocysteine + H+ + Melatonin  (cytosol)

10. Indole-3-acetamide amidohydrolase, EC 3.5.1.4
   H2O + Indole-3-acetamide => NH3 + Indoleacetate  (cytosol)

11. 5-Hydroxyindoleacetaldehyde:NAD+ oxidoreductase, EC 1.2.1.3
   H2O + NAD + 5-Hydroxyindoleacetaldehyde => NADH + 2 H+ + 5-Hydroxyindoleacetate  (cytosol)

12. S-Adenosyl-L-methionine:N-acetylserotonin O-methyltransferase, EC 2.1.1.4
   S-Adenosyl-L-methionine + 5-Hydroxyindoleacetate => S-Adenosyl-homocysteine + H+ + 5-Methoxyindoleacetate  (cytosol)

13. Hydorogen-peroxide:hydrogen-peroxide oxidoreductase, EC 1.11.1.6
   4 O2 + 2 3-Hydroxyanthranilate => 2 H2O2 + 2 O2- + Cinnavalininate  (cytosol)